Naphthalene degradation in Streptococcus mitis (strain B6)
Subsystem of Path2Models BMID000000141410, a genome-scale metabolic model of Streptococcus mitis (strain B6). It holds 2 reactions and 3 genes.
The model assigns no subsystems; reactions are grouped by the KEGG pathway of their KEGG reaction, so a group may be only a fragment of its pathway. Arrows are two-way because the pipeline did not curate directions.

1. 1-hydroxymethylnaphthalene:NAD+ oxidoreductase (MNXR16994_i), EC 1.1.1.1
   H(+) + NADH(2-) + 1-naphthaldehyde <=> (1-naphthyl)methanol + NAD(+)  (intracellular)
   Genes: smi_0203 or smi_0231 or smi_0275

2. (2-naphthyl)methanol:NAD+ oxidoreductase (MNXR12173_i), EC 1.1.1.1, 1.1.1.90
   H(+) + NADH(2-) + 2-naphthaldehyde <=> (2-naphthyl)methanol + NAD(+)  (intracellular)
   Genes: smi_0203 or smi_0231 or smi_0275

Genes: smi_0203, smi_0231, smi_0275